One subsystem of AGORA2 Enterococcus faecium VRE 108, a genome-scale metabolic model of Enterococcus faecium VRE 108, version 2.01: 10 reactions and 13 genes.

reaction | equation | compartment | EC | gene rule | PMID
1,4-beta-D-Glucan glucohydrolase | cellobiose + H2O -> 2 D-glucose | cytosol | 3.2.1.21 | SM5_RS12125 or SM5_RS06385 or SM5_RS17000 or SM5_RS05120 or SM5_RS14750 | -
beta-glucosidase (methyl-alpha-D-glucoside) | H2O + alpha-Methyl-D-glucoside <-> D-glucose + methanol | cytosol | 3.2.1.21 | SM5_RS12125 or SM5_RS17000 or SM5_RS06385 or SM5_RS05120 or SM5_RS14750 | -
beta-glucosidase | H2O + beta-Methylglucoside <-> D-glucose + methanol | cytosol | 3.2.1.21 | SM5_RS17000 or SM5_RS06385 or SM5_RS05120 or SM5_RS14750 or SM5_RS12125 | -
Maltose phosphorylase | Maltose + phosphate <-> beta D-Glucose 1-phosphate + D-glucose | cytosol | 2.4.1.8 | (SM5_RS06005 or SM5_RS05530) and (SM5_RS06005 or SM5_RS05530) | -
alpha,alpha-Trehalose:orthophosphate beta-D-glucosyltransferase | phosphate + Trehalose <-> beta D-Glucose 1-phosphate + D-glucose | cytosol | 2.4.1.64 | (SM5_RS06005 or SM5_RS05530) and (SM5_RS06005 or SM5_RS05530) | -
beta-fructofuranosidase | H2O + Sucrose 6-phosphate -> D-Fructose + D-Glucose 6-phosphate | cytosol | 3.2.1.26 | SM5_RS12875 | -
Alpha-Glucosidase | H2O + Maltose -> 2 D-glucose | cytosol | 3.2.1.20 | SM5_RS10505 | -
maltose-6-phosphate hydrolase | H2O + Maltose 6-phosphate -> D-Glucose 6-phosphate + D-glucose | cytosol | 3.2.1.122 | SM5_RS19180 or SM5_RS12270 | -
maltose O-acetyltransferase | Acetyl-CoA + Maltose <-> Acetyl-maltose + CoA | cytosol | 2.3.1.79 | SM5_RS04590 | -
trehalose-6-phosphate hydrolase | H2O + alpha,alpha-Trehalose 6-phosphate -> D-Glucose 6-phosphate + D-glucose | cytosol | 3.2.1.93 | SM5_RS05720 | -

Subsystem: Starch and sucrose metabolism